bin_067 (David-Lee86/min-com-choc): 8-oxo-(d)GTP detoxification II
Organism: an organism or community that the file does not name
6 reactions and 1 gene.

reaction | equation | compartment | EC | gene rule | PMID
RXN-11410 | dGTP + 2 hydroxyl radical => 8-oxo-dGTP + H2O | cytosol | - | - | -
8-oxo-7,8-dihydroguanosine triphosphate pyrophosphatase | 8-oxo-dGTP + H2O => 8-oxo-dGDP + phosphate + H+ | cytosol | - | bin_067_contig8_300703_300864_- | -
8-oxo-dGDP phosphatase | 8-oxo-dGDP + H2O => 8-oxo-dGMP + phosphate + H+ | cytosol | - | bin_067_contig8_300703_300864_- | -
RXN-11409 | GTP + 2 hydroxyl radical => 8-oxo-GTP + H2O | cytosol | - | - | -
8-oxo-7,8-dihydroguanosine triphosphate pyrophosphatase | 8-oxo-GTP + H2O => 8-oxo-GDP + phosphate + H+ | cytosol | - | bin_067_contig8_300703_300864_- | -
8-oxo-dGDP phosphatase | 8-oxo-GDP + H2O => 8-oxo-GMP + phosphate + H+ | cytosol | - | bin_067_contig8_300703_300864_- | -